Transport, extracellular in Streptococcus agalactiae str Gottschalk 13227 (part 2 of 3)
Subsystem of AGORA2 Streptococcus agalactiae str Gottschalk 13227, a genome-scale metabolic model of Streptococcus agalactiae str Gottschalk 13227, version 2.01. It holds 474 reactions and 127 genes.

reaction | equation | compartment | EC | gene rule | PMID
beta-glucuronidase reaction product export Diclofenac | Diclofenac [cytosol] → Diclofenac [extracellular space] | several | - | - | -
transport of D-Glucuronate Di-N-Desethylamiodarone Glucuronide Conjugate (DDEA_Glc) | Di-N-Desethylamiodarone Glucuronide Conjugate (DDEA_Glc) [extracellular space] → Di-N-Desethylamiodarone Glucuronide Conjugate (DDEA_Glc) [cytosol] | several | - | 1105238.3.763_58.peg | -
beta-glucuronidase reaction product export Di-N-Desethylamiodarone (DDEA) | Di-N-Desethylamiodarone (DDEA) [cytosol] → Di-N-Desethylamiodarone (DDEA) [extracellular space] | several | - | - | -
transport of D-Glucuronate Desmethylastemozole Glucuronide | Desmethylastemozole Glucuronide [extracellular space] → Desmethylastemozole Glucuronide [cytosol] | several | - | 1105238.3.763_58.peg | -
beta-glucuronidase reaction product export Desmethylastemizole | Desmethylastemizole [cytosol] → Desmethylastemizole [extracellular space] | several | - | - | -
Gemcitabine (2,2-difluorodeoxycytidine) Purine nucleoside ABC transporter | ATP [cytosol] + Gemcitabine [extracellular space] + H2O [cytosol] → ADP [cytosol] + Gemcitabine [cytosol] + H+ [cytosol] + phosphate [cytosol] | several | - | 1105238.3.528_25.peg or 1105238.3.529_24.peg or 1105238.3.530_23.peg or 1105238.3.531_22.peg or 1105238.3.537_23.peg | -
2,2-Difluorodeoxyuridine export | 2,2-Difluorodeoxyuridine [cytosol] → 2,2-Difluorodeoxyuridine [extracellular space] | several | - | 1105238.3.528_25.peg or 1105238.3.529_24.peg or 1105238.3.530_23.peg or 1105238.3.531_22.peg or 1105238.3.537_23.peg | -
transport of D-Glucuronate Digoxin 16-Glucuronide | Digoxin 16-Glucuronide [extracellular space] → Digoxin 16-Glucuronide [cytosol] | several | - | 1105238.3.763_58.peg | -
beta-glucuronidase reaction product export Digoxin | Digoxin [cytosol] → Digoxin [extracellular space] | several | - | - | -
transport of D-Glucuronate Deleobuvir Glucuronide | Deleobuvir Glucuronide [extracellular space] → Deleobuvir Glucuronide [cytosol] | several | - | 1105238.3.763_58.peg | -
beta-glucuronidase reaction product export Deleobuvir | Deleobuvir [cytosol] → Deleobuvir [extracellular space] | several | - | - | -
beta-glucuronidase reaction product export 5-O-Desmethyl Donepezil | 5-O-Desmethyl Donepezil [cytosol] → 5-O-Desmethyl Donepezil [extracellular space] | several | - | - | -
beta-glucuronidase reaction product export 6-O-Desmethyldonepezil | 6-O-Desmethyldonepezil [cytosol] → 6-O-Desmethyldonepezil [extracellular space] | several | - | - | -
transport of D-Glucuronate Donepezil Metabolite M11 | Donepezil Metabolite M11 [extracellular space] → Donepezil Metabolite M11 [cytosol] | several | - | 1105238.3.763_58.peg | -
transport of D-Glucuronate Donepezil Metabolite M12 | Donepezil Metabolite M12 [extracellular space] → Donepezil Metabolite M12 [cytosol] | several | - | 1105238.3.763_58.peg | -
transport of D-Glucuronate Donepezil Metabolite M13 | Donepezil Metabolite M13 [extracellular space] → Donepezil Metabolite M13 [cytosol] | several | - | 1105238.3.763_58.peg | -
transport of D-Glucuronate Donepezil Metabolite M14 | Donepezil Metabolite M14 [extracellular space] → Donepezil Metabolite M14 [cytosol] | several | - | 1105238.3.763_58.peg | -
beta-glucuronidase reaction product export Donepezil Metabolite M9 | Donepezil Metabolite M9 [cytosol] → Donepezil Metabolite M9 [extracellular space] | several | - | - | -
transport of D-Glucuronate Etravarine Dihydroxylated Glucuronide | Etravarine Dihydroxylated Glucuronide [extracellular space] → Etravarine Dihydroxylated Glucuronide [cytosol] | several | - | 1105238.3.763_58.peg | -
beta-glucuronidase reaction product export Etravarine Dihydroxylated (M4  M5  M6) | Etravarine Dihydroxylated (M4, M5, M6) [cytosol] → Etravarine Dihydroxylated (M4, M5, M6) [extracellular space] | several | - | - | -
transport of D-Glucuronate Dihydroxyvoriconazole Glucuronide | Dihydroxyvoriconazole Glucuronide [extracellular space] → Dihydroxyvoriconazole Glucuronide [cytosol] | several | - | 1105238.3.763_58.peg | -
beta-glucuronidase reaction product export Dihydroxyvoriconazole | Dihydroxyvoriconazole [cytosol] → Dihydroxyvoriconazole [extracellular space] | several | - | - | -
Deoxyribose transport via ABC system | ATP [cytosol] + 2-deoxy-D-ribose [extracellular space] + H2O [cytosol] → ADP [cytosol] + 2-deoxy-D-ribose [cytosol] + H+ [cytosol] + phosphate [cytosol] | several | - | SAG0210_RS114885 and SAG0210_RS114880 and SAG0210_RS114890 and SAG0210_RS114875 | -
transport of D-Glucuronate Dextrorphan O-Glucuronide | Dextrorphan O-Glucuronide [extracellular space] → Dextrorphan O-Glucuronide [cytosol] | several | - | 1105238.3.763_58.peg | -
beta-glucuronidase reaction product export Dextrorphan | Dextrorphan [cytosol] → Dextrorphan [extracellular space] | several | - | - | -
D-Lactate Transport via Proton Symport | H+ [extracellular space] + D-lactate [extracellular space] ⇌ H+ [cytosol] + D-lactate [cytosol] | several | - | - | -
transport of D-Glucuronate Efavirenz Glucuronide | Efavirenz Glucuronide [extracellular space] → Efavirenz Glucuronide [cytosol] | several | - | 1105238.3.763_58.peg | -
beta-glucuronidase reaction product export Efavirenz | Efavirenz [cytosol] → Efavirenz [extracellular space] | several | - | - | -
transport of D-Glucuronate Eltrombopag Glucuronide (M2) | Eltrombopag Glucuronide (M2) [extracellular space] → Eltrombopag Glucuronide (M2) [cytosol] | several | - | 1105238.3.763_58.peg | -
transport of D-Glucuronate Eltrombopag M3 (Glucuronide Conjugate) | Eltrombopag M3 (Glucuronide Conjugate) [extracellular space] → Eltrombopag M3 (Glucuronide Conjugate) [cytosol] | several | - | 1105238.3.763_58.peg | -
transport of D-Glucuronate Eltrombopag M4 (Glucuronide Conjugate) | Eltrombopag M4 (Glucuronide Conjugate) [extracellular space] → Eltrombopag M4 (Glucuronide Conjugate) [cytosol] | several | - | 1105238.3.763_58.peg | -
beta-glucuronidase reaction product export Eltrombopag | Eltrombopag [cytosol] → Eltrombopag [extracellular space] | several | - | - | -
beta-glucuronidase reaction product export estradiol | Estradiol c [cytosol] → Estradiol c [extracellular space] | several | - | - | -
Transport of estradiol-17-glucuronide | 17beta-estradiol 3-glucosiduronic acid [extracellular space] → 17beta-estradiol 3-glucosiduronic acid [cytosol] | several | - | 1105238.3.763_58.peg | -
beta-glucuronidase reaction product export estriol | Estriol c [cytosol] → Estriol c [extracellular space] | several | - | - | -
beta-glucuronidase reaction product export estrone | Estrone cytosol [cytosol] → Estrone cytosol [extracellular space] | several | - | - | -
Transport of Estrone-3-glucuronide | estrone 3-glucosiduronic acid [extracellular space] → estrone 3-glucosiduronic acid [cytosol] | several | - | 1105238.3.763_58.peg | -
ethanol reversible transport via proton symport | Ethanol [extracellular space] + H+ [extracellular space] ⇌ Ethanol [cytosol] + H+ [cytosol] | several | - | - | -
transport of D-Glucuronate Ezetimibe Glucuronide | Ezetimibe Glucuronide [extracellular space] → Ezetimibe Glucuronide [cytosol] | several | - | 1105238.3.763_58.peg | -
beta-glucuronidase reaction product export Ezetimibe | Ezetimibe [cytosol] → Ezetimibe [extracellular space] | several | - | - | -
iron (II) transport via ABC system | ATP [cytosol] + Fe2+ [extracellular space] + H2O [cytosol] → ADP [cytosol] + Fe2+ [cytosol] + H+ [cytosol] + phosphate [cytosol] | several | - | - | -
iron (III) transport via ABC system | ATP [cytosol] + Fe3+ [extracellular space] + H2O [cytosol] → ADP [cytosol] + Fe3+ [cytosol] + H+ [cytosol] + phosphate [cytosol] | several | 3.6.3.30 | - | -
Ferrichrome transport via ABC module | ATP [cytosol] + Ferrichrome [extracellular space] + H2O [cytosol] → ADP [cytosol] + Ferrichrome [cytosol] + H+ [cytosol] + phosphate [cytosol] | several | - | (unknown gene and SAG0210_RS119365 and unknown genes and (SAG0210_RS114530 or SAG0210_RS119375)) | -
iron (III) dicitrate transport via ABC system | ATP [cytosol] + 2 Citrate [extracellular space] + Fe3+ [extracellular space] + H2O [cytosol] → ADP [cytosol] + 2 Citrate [cytosol] + Fe3+ [cytosol] + H+ [cytosol] + phosphate [cytosol] | several | - | SAG0210_RS119380 | -
Folate Transport by ABCa11 | ATP [cytosol] + Folate [cytosol] + H2O [cytosol] → ADP [cytosol] + Folate [extracellular space] + H+ [cytosol] + phosphate [cytosol] | several | - | 1105238.3.97_27.peg | -
formate transport via diffusion | Formate [extracellular space] ⇌ Formate [cytosol] | several | - | - | -
D-fructose transport via PEP:Pyr PTS | D-Fructose [extracellular space] + Phosphoenolpyruvate [cytosol] → D-Fructose 1-phosphate [cytosol] + Pyruvate [cytosol] | several | - | SAG0210_RS118570 and unknown gene and SAG0210_RS114275 and SAG0210_RS114275 and (SAG0210_RS114275 or SAG0210_RS116425) | -
transport of D-Glucuronate fluvstatin-glucuronide | fluvstatin-glucuronide [extracellular space] → fluvstatin-glucuronide [cytosol] | several | - | 1105238.3.763_58.peg | -
transport of D-Glucuronate des-isopropyl-dihydro-fluvastatin-tetranor-glucuronide | des-isopropyl-dihydro-fluvastatin-tetranor-glucuronide [extracellular space] → des-isopropyl-dihydro-fluvastatin-tetranor-glucuronide [cytosol] | several | - | 1105238.3.763_58.peg | -
beta-glucuronidase reaction product export des-isopropyl-dihydro-fluvastatin-tetranor | des-isopropyl-dihydro-fluvastatin-tetranor [cytosol] → des-isopropyl-dihydro-fluvastatin-tetranor [extracellular space] | several | - | - | -
beta-glucuronidase reaction product export fluvastatin | fluvastatin [cytosol] → fluvastatin [extracellular space] | several | - | - | -
Galactitol transport via PEP:Pyr PTS | galactitol [extracellular space] + Phosphoenolpyruvate [cytosol] → Galactitol 1-phosphate [cytosol] + Pyruvate [cytosol] | several | - | SAG0210_RS118570 and SAG0210_RS116095 and unknown genes | -
D-galactose transport via ABC system | ATP [cytosol] + D-Galactose [extracellular space] + H2O [cytosol] → ADP [cytosol] + D-Galactose [cytosol] + H+ [cytosol] + phosphate [cytosol] | several | 3.6.3.17 | - | -
D-glucosamine transport via PEP:Pyr PTS | D-Glucosamine [extracellular space] + Phosphoenolpyruvate [cytosol] → D-Glucosamine 6-phosphate [cytosol] + Pyruvate [cytosol] | several | - | SAG0210_RS118570 and unknown gene | -
gbbtn[c] ABC transport | ATP [cytosol] + gamma-butyrobetaine [extracellular space] + H2O [cytosol] → ADP [cytosol] + gamma-butyrobetaine [cytosol] + H+ [cytosol] + phosphate [cytosol] | several | - | SAG0210_RS116135 and SAG0210_RS116130 and SAG0210_RS116135 | -
Glycoaldehydye reversible transport | glycolaldehyde [extracellular space] ⇌ glycolaldehyde [cytosol] | several | - | - | -
transport of D-Glucuronate glucuronide-conjugate of 3-methoxy-acetaminophen | glucuronide-conjugate of 3-methoxy-acetaminophen [extracellular space] → glucuronide-conjugate of 3-methoxy-acetaminophen [cytosol] | several | - | 1105238.3.763_58.peg | -
glucuronate transport in via proton symport | D-glucuronate [extracellular space] + H+ [extracellular space] ⇌ D-glucuronate [cytosol] + H+ [cytosol] | several | - | - | -
D-glucose transport via ABC system | ATP [cytosol] + D-glucose [extracellular space] + H2O [cytosol] → ADP [cytosol] + D-glucose [cytosol] + H+ [cytosol] + phosphate [cytosol] | several | 3.6.3.17 | SAG0210_RS115760 | -
D-glucose transport via PEP:Pyr PTS | D-glucose [extracellular space] + Phosphoenolpyruvate [cytosol] → D-Glucose 6-phosphate [cytosol] + Pyruvate [cytosol] | several | - | (SAG0210_RS118570 and unknown genes or (SAG0210_RS115595 and SAG0210_RS115595) | -
L-glutamine transport via ABC system | ATP [cytosol] + L-glutamine [extracellular space] + H2O [cytosol] → ADP [cytosol] + L-glutamine [cytosol] + H+ [cytosol] + phosphate [cytosol] | several | 3.6.3.21 | 1105238.3.2092_24.peg | -
transport of D-Glucuronate Galantamine Glucuronide | Galantamine Glucuronide [extracellular space] → Galantamine Glucuronide [cytosol] | several | - | 1105238.3.763_58.peg | -
beta-glucuronidase reaction product export Galantamine | Galantamine [cytosol] → Galantamine [extracellular space] | several | - | - | -
L-glutamate transport via proton symport, reversible | L-glutamate [extracellular space] + H+ [extracellular space] ⇌ L-glutamate [cytosol] + H+ [cytosol] | several | - | - | -
Glycyl-L-asparagine transport via ABC system | ATP [cytosol] + Glycyl-L-asparagine [extracellular space] + H2O [cytosol] → ADP [cytosol] + Glycyl-L-asparagine [cytosol] + H+ [cytosol] + phosphate [cytosol] | several | - | SAG0210_RS114710 or (SAG0210_RS114720 or SAG0210_RS111755) or (SAG0210_RS114715 or SAG0210_RS111750) or (SAG0210_RS119225 or SAG0210_RS114730) | -
Glycyl-L-aspartate transport via ABC system | ATP [cytosol] + Glycyl-L-aspartate [extracellular space] + H2O [cytosol] → ADP [cytosol] + Glycyl-L-aspartate [cytosol] + H+ [cytosol] + phosphate [cytosol] | several | - | SAG0210_RS114710 or (SAG0210_RS114720 or SAG0210_RS111755) or (SAG0210_RS114715 or SAG0210_RS111750) or (SAG0210_RS114730 or SAG0210_RS119225) | -
Glycine betaine transport via ABC system | ATP [cytosol] + glycine betaine [extracellular space] + H2O [cytosol] → ADP [cytosol] + glycine betaine [cytosol] + H+ [cytosol] + phosphate [cytosol] | several | - | (SAG0210_RS116135 and SAG0210_RS116135 and SAG0210_RS116130) or SAG0210_RS120975 or SAG0210_RS0110980 or SAG0210_RS116130 | -
Glycine betaine transport via proton symport, reversible | glycine betaine [extracellular space] + H+ [extracellular space] ⇌ glycine betaine [cytosol] + H+ [cytosol] | several | - | SAG0210_RS119935 | -
glycerol-3-phosphate transport in via proton symport | Glycerol 3-phosphate [extracellular space] + H+ [extracellular space] ⇌ Glycerol 3-phosphate [cytosol] + H+ [cytosol] | several | - | SAG0210_RS121460 | -
Gly-Cys ABC transporter | ATP [cytosol] + Gly-Cys [extracellular space] + H2O [cytosol] → ADP [cytosol] + Gly-Cys [cytosol] + H+ [cytosol] + phosphate [cytosol] | several | - | SAG0210_RS114710 or (SAG0210_RS111755 or SAG0210_RS114720) or (SAG0210_RS111750 or SAG0210_RS114715) or (SAG0210_RS119225 or SAG0210_RS114730) | -
Glycerol Transport via Channel | Glycerol [cytosol] ⇌ Glycerol [extracellular space] | several | - | SAG0210_RS113995 or SAG0210_RS112355 | -
Glycyl-L-glutamine transport via ABC system | ATP [cytosol] + Glycyl-L-glutamine [extracellular space] + H2O [cytosol] → ADP [cytosol] + Glycyl-L-glutamine [cytosol] + H+ [cytosol] + phosphate [cytosol] | several | - | SAG0210_RS114710 or (SAG0210_RS111755 or SAG0210_RS114720) or (SAG0210_RS111750 or SAG0210_RS114715) or (SAG0210_RS119225 or SAG0210_RS114730) | -
Glycyl-L-glutamate transport via ABC system | ATP [cytosol] + Glycyl-L-glutamate [extracellular space] + H2O [cytosol] → ADP [cytosol] + Glycyl-L-glutamate [cytosol] + H+ [cytosol] + phosphate [cytosol] | several | - | SAG0210_RS114710 or (SAG0210_RS111755 or SAG0210_RS114720) or (SAG0210_RS114715 or SAG0210_RS111750) or (SAG0210_RS119225 or SAG0210_RS114730) | -
Transport of Glycylleucine by the Apical Pept1 Amino Acid Transporters | Glycylleucine [extracellular space] + H+ [extracellular space] → Glycylleucine [cytosol] + H+ [cytosol] | several | - | SAG0210_RS114710 or (SAG0210_RS114720 or SAG0210_RS111755) or (SAG0210_RS111750 or SAG0210_RS114715) or (SAG0210_RS114730 or SAG0210_RS119225) | -
Glycyl-L-methionine transport via ABC system | ATP [cytosol] + Glycyl-L-methionine [extracellular space] + H2O [cytosol] → ADP [cytosol] + Glycyl-L-methionine [cytosol] + H+ [cytosol] + phosphate [cytosol] | several | - | SAG0210_RS114710 or (SAG0210_RS114720 or SAG0210_RS111755) or (SAG0210_RS114715 or SAG0210_RS111750) or (SAG0210_RS119225 or SAG0210_RS114730) | -
Glycyl-L-phenylalanine transport via ABC system | ATP [cytosol] + Glycylphenylalanine [extracellular space] + H2O [cytosol] → ADP [cytosol] + Glycylphenylalanine [cytosol] + H+ [cytosol] + phosphate [cytosol] | several | - | SAG0210_RS114710 or (SAG0210_RS111755 or SAG0210_RS114720) or (SAG0210_RS111750 or SAG0210_RS114715) or (SAG0210_RS114730 or SAG0210_RS119225) | -
Glycyl-L-proline transport via ABC system | ATP [cytosol] + Glycylproline [extracellular space] + H2O [cytosol] → ADP [cytosol] + Glycylproline [cytosol] + H+ [cytosol] + phosphate [cytosol] | several | - | SAG0210_RS114710 or (SAG0210_RS114720 or SAG0210_RS111755) or (SAG0210_RS114715 or SAG0210_RS111750) or (SAG0210_RS119225 or SAG0210_RS114730) | -
Glycyl-L-tyrosine transport via ABC system | ATP [cytosol] + Glycyl-L-tyrosine [extracellular space] + H2O [cytosol] → ADP [cytosol] + Glycyl-L-tyrosine [cytosol] + H+ [cytosol] + phosphate [cytosol] | several | - | SAG0210_RS114710 or (SAG0210_RS114720 or SAG0210_RS111755) or (SAG0210_RS111750 or SAG0210_RS114715) or (SAG0210_RS114730 or SAG0210_RS119225) | -
transport of D-Glucuronate Gemfibrozil 1-O-Beta-Glucuronide | Gemfibrozil 1-O-Beta-Glucuronide [extracellular space] → Gemfibrozil 1-O-Beta-Glucuronide [cytosol] | several | - | 1105238.3.763_58.peg | -
transport of D-Glucuronate M3 Glucuronide | M3 Glucuronide [extracellular space] → M3 Glucuronide [cytosol] | several | - | 1105238.3.763_58.peg | -
beta-glucuronidase reaction product export Gemfibrozil M3 (Benzoic Acid Metabolite) | Gemfibrozil M3 (Benzoic Acid Metabolite) [cytosol] → Gemfibrozil M3 (Benzoic Acid Metabolite) [extracellular space] | several | - | - | -
transport of D-Glucuronate M2 Glucuronide | M2 Glucuronide [extracellular space] → M2 Glucuronide [cytosol] | several | - | 1105238.3.763_58.peg | -
beta-glucuronidase reaction product export Gemfibrozil M2 (Benzyl Alcohol Metabolite) | Gemfibrozil M2 (Benzyl Alcohol Metabolite) [cytosol] → Gemfibrozil M2 (Benzyl Alcohol Metabolite) [extracellular space] | several | - | - | -
transport of D-Glucuronate M1 Glucuronide | M1 Glucuronide [extracellular space] → M1 Glucuronide [cytosol] | several | - | 1105238.3.763_58.peg | -
beta-glucuronidase reaction product export Gemfibrozil M1 (4-Ring Hydroxylated Metabolite) | Gemfibrozil M1 (4-Ring Hydroxylated Metabolite) [cytosol] → Gemfibrozil M1 (4-Ring Hydroxylated Metabolite) [extracellular space] | several | - | - | -
beta-glucuronidase reaction product export Gemfibrozil | Gemfibrozil [cytosol] → Gemfibrozil [extracellular space] | several | - | - | -
transport of D-Glucuronate glucuronide-thiomethyl-acetaminophen conjugate | glucuronide-thiomethyl-acetaminophen conjugate [extracellular space] → glucuronide-thiomethyl-acetaminophen conjugate [cytosol] | several | - | 1105238.3.763_58.peg | -
H2O Transport via Diffusion | H2O [extracellular space] ⇌ H2O [cytosol] | several | - | - | -
Heme transport via ABC system | ATP [cytosol] + H2O [cytosol] + Protoheme [extracellular space] → ADP [cytosol] + H+ [cytosol] + Protoheme [cytosol] + phosphate [cytosol] | several | 3.6.3.41 | - | -
Transport of L-Histidine by Y+ Transporter | L-histidine [cytosol] ⇌ L-histidine [extracellular space] | several | - | 1105238.3.2079_16.peg | -
Hydroxymethylpyrimidine transport via ABC | 4-Amino-5-hydroxymethyl-2-methylpyrimidine [extracellular space] + ATP [cytosol] + H2O [cytosol] → 4-Amino-5-hydroxymethyl-2-methylpyrimidine [cytosol] + ADP [cytosol] + H+ [cytosol] + phosphate [cytosol] | several | - | 1105238.3.1396.peg | -
transport of D-Glucuronate Hesperetin 3 7-Diglucuronide | Hesperetin 3,7-Diglucuronide [extracellular space] → Hesperetin 3,7-Diglucuronide [cytosol] | several | - | 1105238.3.763_58.peg | -
transport of D-Glucuronate Hesperetin 3-O-Glucuronide 7-Sulfate | Hesperetin 3-O-Glucuronide 7-Sulfate [extracellular space] → Hesperetin 3-O-Glucuronide 7-Sulfate [cytosol] | several | - | 1105238.3.763_58.peg | -
beta-glucuronidase reaction product export Hesperetin 3-O-Sulfate | Hesperetin 3-O-Sulfate [cytosol] → Hesperetin 3-O-Sulfate [extracellular space] | several | - | - | -
transport of D-Glucuronate Hesperetin 7-O-Glucuronide 3-Sulfate | Hesperetin 7-O-Glucuronide 3-Sulfate [extracellular space] → Hesperetin 7-O-Glucuronide 3-Sulfate [cytosol] | several | - | 1105238.3.763_58.peg | -
beta-glucuronidase reaction product export Hesperetin 7-O-Sulfate | Hesperetin 7-O-Sulfate [cytosol] → Hesperetin 7-O-Sulfate [extracellular space] | several | - | - | -
beta-glucuronidase reaction product export Hesperetin | Hesperetin [cytosol] → Hesperetin [extracellular space] | several | - | - | -
transport of D-Glucuronate ibuprofen acyl glucuronide | ibuprofen acyl glucuronide [extracellular space] → ibuprofen acyl glucuronide [cytosol] | several | - | 1105238.3.763_58.peg | -
beta-glucuronidase reaction product export ibuprofen-S | ibuprofen-S [cytosol] → ibuprofen-S [extracellular space] | several | - | - | -
L-isoleucine transport via ABC system | ATP [cytosol] + H2O [cytosol] + L-isoleucine [extracellular space] → ADP [cytosol] + H+ [cytosol] + L-isoleucine [cytosol] + phosphate [cytosol] | several | - | 1105238.3.1993_22.peg or 1105238.3.1994_23.peg or 1105238.3.1995_26.peg or 1105238.3.1996_25.peg or 1105238.3.1997.peg | -
Transport of L-Isoleucine  via Diffusion | L-isoleucine [extracellular space] ⇌ L-isoleucine [cytosol] | several | - | 1105238.3.884_29.peg | -
L isoleucine transport in via proton symport | H+ [extracellular space] + L-isoleucine [extracellular space] → H+ [cytosol] + L-isoleucine [cytosol] | several | - | SAG0210_RS111920 or SAG0210_RS112285 | -
Transport of L-Isoleucine  via Sodium Symport | L-isoleucine [extracellular space] + Sodium [extracellular space] → L-isoleucine [cytosol] + Sodium [cytosol] | several | - | 1105238.3.1942_27.peg or 1105238.3.2015_27.peg | -
transport of D-Glucuronate Indomethacin Glucuronide | Indomethacin Glucuronide [extracellular space] → Indomethacin Glucuronide [cytosol] | several | - | 1105238.3.763_58.peg | -
beta-glucuronidase reaction product export Indomethacin | Indomethacin [cytosol] → Indomethacin [extracellular space] | several | - | - | -
transport of D-Glucuronate Indanyl Glucuronide M1 | Indanyl Glucuronide M1 [extracellular space] → Indanyl Glucuronide M1 [cytosol] | several | - | 1105238.3.763_58.peg | -
beta-glucuronidase reaction product export Indinavir | Indinavir [cytosol] → Indinavir [extracellular space] | several | - | - | -
transport of D-Glucuronate Isosorbide 5-Mononitrate 2-Beta-D-Glucuronide | Isosorbide 5-Mononitrate 2-Beta-D-Glucuronide [extracellular space] → Isosorbide 5-Mononitrate 2-Beta-D-Glucuronide [cytosol] | several | - | 1105238.3.763_58.peg | -
beta-glucuronidase reaction product export Isosorbide 5-Mononitrate | Isosorbide 5-Mononitrate [cytosol] → Isosorbide 5-Mononitrate [extracellular space] | several | - | - | -
transport of D-Glucuronate Ketoprofen Glucuronide | Ketoprofen Glucuronide [extracellular space] → Ketoprofen Glucuronide [cytosol] | several | - | 1105238.3.763_58.peg | -
beta-glucuronidase reaction product export Ketoprofen (2-(3-Benzoylphenyl)Propionic Acid) | Ketoprofen (2-(3-Benzoylphenyl)Propionic Acid) [cytosol] → Ketoprofen (2-(3-Benzoylphenyl)Propionic Acid) [extracellular space] | several | - | - | -
L-leucine transport via ABC system | ATP [cytosol] + H2O [cytosol] + L-leucine [extracellular space] → ADP [cytosol] + H+ [cytosol] + L-leucine [cytosol] + phosphate [cytosol] | several | - | 1105238.3.1993_22.peg or 1105238.3.1994_23.peg or 1105238.3.1995_26.peg or 1105238.3.1996_25.peg or 1105238.3.1997.peg | -
L-leucine reversible transport via proton symport | H+ [extracellular space] + L-leucine [extracellular space] ⇌ H+ [cytosol] + L-leucine [cytosol] | several | - | SAG0210_RS111920 or SAG0210_RS112285 | -
Transport of L-Leucine via Sodium Symport | L-leucine [extracellular space] + Sodium [extracellular space] → L-leucine [cytosol] + Sodium [cytosol] | several | - | 1105238.3.1942_27.peg or 1105238.3.2015_27.peg | -
beta-glucuronidase reaction product export Losartan-E3174/ losartan-M6 | Losartan-E3174/ losartan-M6 [cytosol] → Losartan-E3174/ losartan-M6 [extracellular space] | several | - | - | -
transport of D-Glucuronate Losartan-N1-glucuronide | Losartan-N1-glucuronide [extracellular space] → Losartan-N1-glucuronide [cytosol] | several | - | 1105238.3.763_58.peg | -
transport of D-Glucuronate Losartan-M4 (glucuronide derivative) | Losartan-M4 (glucuronide derivative) [extracellular space] → Losartan-M4 (glucuronide derivative) [cytosol] | several | - | 1105238.3.763_58.peg | -
transport of D-Glucuronate Losartan-N2-glucuronide / Losartan-M7 | Losartan-N2-glucuronide / Losartan-M7 [extracellular space] → Losartan-N2-glucuronide / Losartan-M7 [cytosol] | several | - | 1105238.3.763_58.peg | -
beta-glucuronidase reaction product export Losartan | Losartan [cytosol] → Losartan [extracellular space] | several | - | - | -
L-lysine reversible transport via proton symport | H+ [extracellular space] + L-lysine [extracellular space] ⇌ H+ [cytosol] + L-lysine [cytosol] | several | - | 1105238.3.1428_25.peg | -
L-Lactate Reversible Transport via Proton Symport | H+ [extracellular space] + L-lactate [extracellular space] ⇌ H+ [cytosol] + L-lactate [cytosol] | several | - | - | -
maltohexaose transport via ABC system | ATP [cytosol] + H2O [cytosol] + Maltohexaose [extracellular space] → ADP [cytosol] + H+ [cytosol] + Maltohexaose [cytosol] + phosphate [cytosol] | several | - | SAG0210_RS121435 or SAG0210_RS121430 or SAG0210_RS121440 | -
Maltotriose transport via ABC system | ATP [cytosol] + H2O [cytosol] + maltotriose [extracellular space] → ADP [cytosol] + H+ [cytosol] + maltotriose [cytosol] + phosphate [cytosol] | several | 3.6.3 | SAG0210_RS121430 and SAG0210_RS121440 and SAG0210_RS121435 and unknown gene | -
maltose transport via ABC system | ATP [cytosol] + H2O [cytosol] + Maltose [extracellular space] → ADP [cytosol] + H+ [cytosol] + Maltose [cytosol] + phosphate [cytosol] | several | 3.6.3.19 | SAG0210_RS115760 or (SAG0210_RS121435 and SAG0210_RS121430 and SAG0210_RS121440) | -
maltose transport via PEP:Pyr PTS | Maltose [extracellular space] + Phosphoenolpyruvate [cytosol] → Maltose 6-phosphate [cytosol] + Pyruvate [cytosol] | several | - | unknown gene and SAG0210_RS115595 and SAG0210_RS118570 and SAG0210_RS115595 | -
D-mannose transport via PEP:Pyr PTS | D-Mannose [extracellular space] + Phosphoenolpyruvate [cytosol] → D-Mannose 6-phosphate [cytosol] + Pyruvate [cytosol] | several | - | (SAG0210_RS111330 or SAG0210_RS115645) or (SAG0210_RS111340 and SAG0210_RS111335 and SAG0210_RS118570 and SAG0210_RS111340 and unknown gene) | -
transport of D-Glucuronate Midazolam-glucuronide | Midazolam-Glucuronide [extracellular space] → Midazolam-Glucuronide [cytosol] | several | - | 1105238.3.763_58.peg | -
transport of D-Glucuronate Midazolam Glucuronide | Midazolam Glucuronide [extracellular space] → Midazolam Glucuronide [cytosol] | several | - | 1105238.3.763_58.peg | -
beta-glucuronidase reaction product export Midazolam | Midazolam [cytosol] → Midazolam [extracellular space] | several | - | - | -
L-methionyl-L-alanine transport via ABC system | ATP [cytosol] + H2O [cytosol] + L-methionyl-L-alanine [extracellular space] → ADP [cytosol] + H+ [cytosol] + L-methionyl-L-alanine [cytosol] + phosphate [cytosol] | several | - | SAG0210_RS114710 or (SAG0210_RS114720 or SAG0210_RS111755) or (SAG0210_RS114715 or SAG0210_RS111750) or (SAG0210_RS114730 or SAG0210_RS119225) | -
D-methionine transport via ABC system | ATP [cytosol] + H2O [cytosol] + D-Methionine [extracellular space] → ADP [cytosol] + H+ [cytosol] + D-Methionine [cytosol] + phosphate [cytosol] | several | - | (SAG0210_RS118340 or SAG0210_RS112295) and (SAG0210_RS119190 or SAG0210_RS118345 or SAG0210_RS112310) and unknown gene | -
L-methionine S-oxide transport via ABC system | ATP [cytosol] + H2O [cytosol] + L-Methionine Sulfoxide [extracellular space] → ADP [cytosol] + H+ [cytosol] + L-Methionine Sulfoxide [cytosol] + phosphate [cytosol] | several | - | (SAG0210_RS112295 or SAG0210_RS118340) and (SAG0210_RS118345 or SAG0210_RS119190 or SAG0210_RS112310) and unknown gene | -
L-methionine R-oxide transport via ABC system | ATP [cytosol] + H2O [cytosol] + L-methionine-R-sulfoxide [extracellular space] → ADP [cytosol] + H+ [cytosol] + L-methionine-R-sulfoxide [cytosol] + phosphate [cytosol] | several | - | (SAG0210_RS119190 or SAG0210_RS118345 or SAG0210_RS112310) and unknown gene and (SAG0210_RS112295 or SAG0210_RS118340) | -
L-methionine transport via ABC system | ATP [cytosol] + H2O [cytosol] + L-methionine [extracellular space] → ADP [cytosol] + H+ [cytosol] + L-methionine [cytosol] + phosphate [cytosol] | several | - | 1105238.3.1581_23.peg or 1105238.3.1599_23.peg or 1105238.3.1939_23.peg or 1105238.3.1944_26.peg or 1105238.3.1945_27.peg or 1105238.3.1946_28.peg | -
transport of D-Glucuronate Misonidazole Glucuronide | Misonidazole Glucuronide [extracellular space] → Misonidazole Glucuronide [cytosol] | several | - | 1105238.3.763_58.peg | -
beta-glucuronidase reaction product export Misonidazole | Misonidazole [cytosol] → Misonidazole [extracellular space] | several | - | - | -
Menaquinone secretion (menaquinone 7) | Menaquinone 7 [extracellular space] → Menaquinone 7 [cytosol] | several | - | - | -
mannitol transport via PEP:Pyr PTS | D-Mannitol [extracellular space] + Phosphoenolpyruvate [cytosol] → D-Mannitol 1-phosphate [cytosol] + Pyruvate [cytosol] | several | - | unknown genes and SAG0210_RS118570 | -
manganese transport via ABC system | ATP [cytosol] + H2O [cytosol] + Mn2+ [extracellular space] → ADP [cytosol] + H+ [cytosol] + Mn2+ [cytosol] + phosphate [cytosol] | several | 3.6.3.35 | SAG0210_RS111820 and unknown gene and SAG0210_RS111815 and SAG0210_RS111825 | -
manganese transport in via proton symport | H+ [extracellular space] + Mn2+ [extracellular space] → H+ [cytosol] + Mn2+ [cytosol] | several | - | SAG0210_RS118200 | -
transport of D-Glucuronate Morphine 3-Glucuronide | Morphine 3-Glucuronide [extracellular space] → Morphine 3-Glucuronide [cytosol] | several | - | 1105238.3.763_58.peg | -
transport of D-Glucuronate Morphine 6-Glucuronide | Morphine 6-Glucuronide [extracellular space] → Morphine 6-Glucuronide [cytosol] | several | - | 1105238.3.763_58.peg | -
beta-glucuronidase reaction product export Morphine | Morphine [cytosol] → Morphine [extracellular space] | several | - | - | -
transport of D-Glucuronate Metronidazole Beta-D-Glucuronide | Metronidazole Beta-D-Glucuronide [extracellular space] → Metronidazole Beta-D-Glucuronide [cytosol] | several | - | 1105238.3.763_58.peg | -
beta-glucuronidase reaction product export Metronidazole | Metronidazole [cytosol] → Metronidazole [extracellular space] | several | - | - | -
Nicotinic acid transport in via ABC transporter | ATP [cytosol] + H2O [cytosol] + Nicotinate [extracellular space] → ADP [cytosol] + H+ [cytosol] + Nicotinate [cytosol] + phosphate [cytosol] | several | - | 1105238.3.1974.peg | -
Sodium Proton Antiporter (H:Na Is 1:1) | H+ [extracellular space] + Sodium [cytosol] ⇌ H+ [cytosol] + Sodium [extracellular space] | several | - | (SAG0210_RS119105 or SAG0210_RS115935) or (unknown gene and (SAG0210_RS115935 or SAG0210_RS119105)) | -
Transport of Ammonium ion | Ammonium [extracellular space] ⇌ Ammonium [cytosol] | several | 3.2.1.18 | - | -
transport of D-Glucuronate Nisoldipine (M5) Glucuronide | Nisoldipine (M5) Glucuronide [extracellular space] → Nisoldipine (M5) Glucuronide [cytosol] | several | - | 1105238.3.763_58.peg | -
beta-glucuronidase reaction product export Nisoldipine (M5) | Nisoldipine (M5) [cytosol] → Nisoldipine (M5) [extracellular space] | several | - | - | -
transport of D-Glucuronate Norverapamil Glucuronide | Norverapamil Glucuronide [extracellular space] → Norverapamil Glucuronide [cytosol] | several | - | 1105238.3.763_58.peg | -